KBase model GCF_000210915.2: Glycerolipid metabolism
Organism: Halobacteriovorax marinus SJ
3 reactions and 5 genes.
The model file names no subsystems; reactions are grouped by the subsystem or pathway that their identifiers have in BiGG, VMH, KEGG or MetaCyc, so a group may be only a fragment of its pathway.

1. ATP:glycerol 3-phosphotransferase (rxn00615_c0), EC 2.7.1.30
   ATP + Glycerol <-> ADP + H+ + Glycerol-3-phosphate  (cytosol)
   Genes: BMS_RS16375

2. Glycerol:NAD+ oxidoreductase (rxn00763_c0), EC 1.1.1.-, 1.1.1.1, 1.1.1.21
   NAD + Glycerol <-> NADH + H+ + D-Glyceraldehyde  (cytosol)
   Genes: BMS_RS08480 and BMS_RS15340

3. D-Glyceraldehyde:NAD+ oxidoreductase (rxn01286_c0), EC 1.2.1.3
   H2O + NAD + D-Glyceraldehyde -> NADH + 2 H+ + Glycerate  (cytosol)
   Genes: BMS_RS00910 and BMS_RS06920

Genes: BMS_RS16375, BMS_RS08480, BMS_RS15340, BMS_RS00910, BMS_RS06920